Gut microbiome atlas model msp_0477: Steroid hormone biosynthesis
Organism: Firmicutes bacterium CAG:83 (metagenomic species pangenome msp_0477)
14 reactions.
The model file names no subsystems; reactions are grouped by the subsystem or pathway that their identifiers have in BiGG, VMH, KEGG or MetaCyc, so a group may be only a fragment of its pathway.

1. Testosterone:NAD+ oxidoreductase, EC 1.1.1.51, 1.1.1.63, 1.1.1.239
   NADH + H+ + Androstenedione → NAD + Testosterone  (cytosol)

2. Testosterone:NADP+ 17-oxidoreductase, EC 1.1.1.51, 1.1.1.64
   NADPH + H+ + Androstenedione → NADP + Testosterone  (cytosol)

3. 3beta-Hydroxyandrost-5-en-17-one 3-sulfate sulfohydrolase, EC 3.1.6.2
   H2O + Dehydroepiandrosterone sulfate → Sulfate + H+ + DHA  (cytosol)

4. Cholesterol-sulfate sulfohydrolase, EC 3.1.6.2
   Sulfate + Cholesterol ⇌ H2O + Cholesterol sulfate  (cytosol)

5. Pregnenolone-sulfate sulfohydrolase, EC 3.1.6.2
   Sulfate + Pregnenolone ⇌ H2O + Pregnenolone sulfate  (cytosol)

6. Androst-5-ene-3beta,17beta-diol:NAD+ oxidoreductase, EC 1.1.1.51
   NADH + H+ + DHA → NAD + Androstenediol  (cytosol)

7. Androst-5-ene-3beta,17beta-diol:NADP+ oxidoreductase, EC 1.1.1.51
   NADPH + H+ + DHA → NADP + Androstenediol  (cytosol)

8. Estrone 3-sulfate sulfohydrolase, EC 3.1.6.1
   H2O + Estrone 3-sulfate → Sulfate + H+ + Estrone  (cytosol)

9. Estradiol-17beta:NAD+ 17-oxidoreductase, EC 1.1.1.51, 1.1.1.62
   NADH + H+ + Estrone → NAD + Estradiol  (cytosol)

10. Estradiol-17beta:NADP+ 17-oxidoreductase, EC 1.1.1.51, 1.1.1.62
   NADPH + H+ + Estrone → NADP + Estradiol  (cytosol)

11. Cortolone:NAD+ oxidoreductase, EC 1.1.1.53
   NADH + H+ + Urocortisone → NAD + Cortolone  (cytosol)

12. Cortol:NAD+ oxidoreductase, EC 1.1.1.53
   NADH + H+ + Urocortisol → NAD + Cortol  (cytosol)

13. 3alpha,20alpha,21-Trihydroxy-5beta-pregnane-11-one:NAD+, EC 1.1.1.53
   NADH + H+ + 5beta-Pregnane-3alpha,21-diol-11,20-dione → NAD + 3alpha,20alpha,21-Trihydroxy-5beta-pregnane-11-one  (cytosol)

14. Pregnanediol:NAD+ oxidoreductase, EC 1.1.1.53
   NADH + H+ + 3alpha-Hydroxy-5beta-pregnane-20-one → NAD + Diol  (cytosol)